Energy Production and Conversion in an organism or community that the file does not name
Subsystem of SRR9275390.asm1 (Gibbons-Lab/2021_microbiome_course_data), a genome-scale metabolic model of an organism or community that the file does not name. It holds 3 reactions and 1 gene.
The model file names no subsystems; reactions are grouped by the subsystem or pathway that their identifiers have in BiGG, VMH, KEGG or MetaCyc, so a group may be only a fragment of its pathway.

1. FADH2 dehydrogenase (menaquinone 7 as acceptor)
   FADH2 + Menaquinone 7 → FAD + Menaquinol 7  (cytosol)

2. Glyceraldehyde-3-phosphate dehydrogenase
   Glyceraldehyde 3-phosphate + NAD+ + Phosphate → 3-Phospho-D-glyceroyl phosphate + NADH + H+  (cytosol)
   Genes: k141_32_86

3. D-ribulokinase (reversible)
   ATP + D-Ribulose → ADP + D-Ribulose 5-phosphate + H+  (cytosol)